Cardiolipin Biosynthesis CL(16:1(9Z)/18:2(9Z,12Z)/14:0/22:5(7Z,10Z,13Z,16Z,19Z)) (SMP0284555)

Organism: Mus musculus
Category: Metabolite Pathway / Metabolic

Summary:
Cardiolipin (CL) is an important component of the inner mitochondrial membrane where it constitutes about 20% of the total lipid composition. It is essential for the optimal function of numerous enzymes that are involved in mitochondrial energy metabolism (Wikipedia). Cardiolipin biosynthesis occurs mainly in the mitochondria, but there also exists an alternative synthesis route for CDP-diacylglycerol that takes place in the endoplasmic reticulum. This second route may supplement this pathway. All membrane-localized enzymes are coloured dark green in the image. First, dihydroxyacetone phosphate (or glycerone phosphate) from glycolysis is used by the cytosolic enzyme glycerol-3-phosphate dehydrogenase [NAD(+)] to synthesize sn-glycerol 3-phosphate. Second, the mitochondrial outer membrane enzyme glycerol-3-phosphate acyltransferase esterifies an acyl-group to the sn-1 position of sn-glycerol 3-phosphate to form 1-acyl-sn-glycerol 3-phosphate (lysophosphatidic acid or LPA). Third, the enzyme 1-acyl-sn-glycerol-3-phosphate acyltransferase converts LPA into phosphatidic acid (PA or 1,2-diacyl-sn-glycerol 3-phosphate) by esterifying an acyl-group to the sn-2 position of the glycerol backbone. PA is then transferred to the inner mitochondrial membrane to continue cardiolipin synthesis. Fourth, magnesium-dependent phosphatidate cytidylyltransferase catalyzes the conversion of PA into CDP-diacylglycerol. Fifth, CDP-diacylglycerol--glycerol-3-phosphate 3-phosphatidyltransferase synthesizes phosphatidylglycerophosphate (PGP). Sixth, phosphatidylglycerophosphatase and protein-tyrosine phosphatase dephosphorylates PGP to form phosphatidylglycerol (PG). Last, cardiolipin synthase catalyzes the synthesis of cardiolipin by transferring a phosphatidyl group from a second CDP-diacylglycerol to PG. It requires a divalent metal cation cofactor.

References:
PMID 3027100, PMID 3755721, PMID 3015943, PMID 1721057, PMID 16682971, PMID 16141072